One subsystem of cys_ana (SBRG/MetPath), a genome-scale metabolic model of Escherichia coli str. K-12 substr. MG1655: 27 reactions and 34 genes.

1. Aconitate isomerase (spontaneous), EC 5.3.3.7
   Trans-Aconitate <-> Cis-Aconitate  (cytosol)
   Genes: none (spontaneous)

2. Trans-aconitate methyltransferase, EC 2.1.1.144
   Trans-Aconitate + S-Adenosyl-L-methionine -> E-3-carboxy-2-pentenedioate 6-methyl ester + S-Adenosyl-L-homocysteine  (cytosol)
   Genes: tam

3. Apolipoprotein N-acyltransferase (phosphatidylethanolamine, periplasm)
   Applipoprotein + Phosphatidylethanolamine (dihexadecanoyl, n-C16:0) -> 2-Acyl-sn-glycero-3-phosphoethanolamine (n-C16:0) + Lipoprotein  (periplasm)
   Genes: lnt and lpp

4. Apolipoprotein N-acyltransferase (phosphatidylglycerol, periplasm)
   Applipoprotein + Phosphatidylglycerol (dihexadecanoyl, n-C16:0) -> 2-Acyl-sn-glycero-3-phosphoglycerol (n-C16:0) + Lipoprotein  (periplasm)
   Genes: lnt and lpp

5. ATP maintenance requirement, EC 3.6.1.15, 3.6.1.3, 3.6.1.5
   ATP + H2O -> ADP + H+ + Phosphate  (cytosol)

6. Catalase, EC 1.11.1.21, 1.11.1.6
   2 Hydrogen peroxide -> 2 H2O + O2  (cytosol)
   Genes: katE or katG Closed in the default model.

7. Carbamate kinase, EC 2.7.2.2
   ATP + CO2 + Ammonium <-> ADP + Carbamoyl phosphate + 2 H+  (cytosol)
   Genes: ybcF or yahI or yqeA

8. Choline dehydrogenase, EC 1.1.1, 1.1.1.1
   Choline + NAD+ -> Betaine aldehyde + H+ + NADH  (cytosol)
   Genes: betA

9. Betaine-aldehyde dehydrogenase, EC 1.2.1.8
   Betaine aldehyde + H2O + NAD+ -> Glycine betaine + 2 H+ + NADH  (cytosol)
   Genes: betB

10. Betaine-aldehyde dehydrogenase, EC 1.2.1.8
   Betaine aldehyde + H2O + NADP+ -> Glycine betaine + 2 H+ + NADPH  (cytosol)
   Genes: betB

11. Cyanide sulfurtransferase, EC 2.8.1.1
   Hydrogen cyanide + Thiosulfate -> H+ + Sulfite + Thiocyanate  (cytosol)
   Genes: glpE

12. DsbA protein reoxidation reaction (aerobic)
   Ubiquinone-8 [cytosol] + Periplasmic protein disulfide isomerase I (reduced) [periplasm] -> Ubiquinol-8 [cytosol] + Periplasmic protein disulfide isomerase I (oxidized) [periplasm]
   Genes: dsbA and dsbB

13. DsbA protein reoxidation reaction (anaerobic)
   Menaquinone 8 [cytosol] + Periplasmic protein disulfide isomerase I (reduced) [periplasm] -> Menaquinol 8 [cytosol] + Periplasmic protein disulfide isomerase I (oxidized) [periplasm]
   Genes: dsbA and dsbB

14. DsbC:glutathione thiotransferase
   Protein disulfide isomerase II (oxidized) + 2 Reduced glutathione -> Protein disulfide isomerase II (reduced) + Oxidized glutathione  (periplasm)
   Genes: dsbC

15. DsbD reductase
   Fused thiol:disulfide interchange protein (oxidized) + Reduced thioredoxin -> Fused thiol:disulfide interchange protein (reduced) + Oxidized thioredoxin  (cytosol)
   Genes: (dsbD and trxC) or (dsbD and trxA)

16. DsbG:glutathione thiotransferase
   Periplasmic disulfide isomerase/thiol-disulphide oxidase (oxidized) + 2 Reduced glutathione -> Periplasmic disulfide isomerase/thiol-disulphide oxidase (reduced) + Oxidized glutathione  (periplasm)
   Genes: dsbG

17. Flavodoxin reductase (NADPH)
   2 Flavodoxin semi oxidized + NADPH -> 2 Flavodoxin reduced + H+ + NADP+  (cytosol)
   Genes: (fldA and fpr) or (fldB and fpr)

18. Glutaredoxin reductase, EC 1.8.4.2
   Glutaredoxin (oxidized) + 2 Reduced glutathione -> Glutaredoxin (reduced) + Oxidized glutathione  (cytosol)
   Genes: grxB or grxC or grxD or grxA

19. Glutathione peridoxase, EC 1.11.1.9
   2 Reduced glutathione + Hydrogen peroxide -> Oxidized glutathione + 2 H2O  (cytosol)
   Genes: btuE

20. HCO3 equilibration reaction, EC 4.2.1.1
   CO2 + H2O <-> H+ + Bicarbonate  (cytosol)
   Genes: can or cynT

21. Oxamate transcarbamoylase, EC 2.1.3.5
   Oxalureate + Phosphate -> Carbamoyl phosphate + Oxamate  (cytosol)

22. Phosphonate hydrogenase (periplasm)
   H2O + Phosphonate -> H2 + Phosphate  (periplasm)
   Genes: phoA

23. Selenophosphate synthase, EC 2.7.9.3
   ATP + H2O + Selenide -> AMP + Phosphate + Selenophosphate  (cytosol)
   Genes: selD

24. Superoxide dismutase, EC 1.15.1.1
   2 H+ + 2 Superoxide anion -> Hydrogen peroxide + O2  (cytosol)
   Genes: sodA or sodB Closed in the default model.

25. Superoxide dismutase, EC 1.15.1.1
   2 H+ + 2 Superoxide anion -> Hydrogen peroxide + O2  (periplasm)
   Genes: sodC Closed in the default model.

26. Hydrogen peroxide reductase (thioredoxin), EC 1.11.1.15, 1.11.1.16
   Hydrogen peroxide + Reduced thioredoxin -> 2 H2O + Oxidized thioredoxin  (cytosol)
   Genes: (bcp and trxA) or (bcp and trxC) or btuE

27. Uricase, EC 1.7.3.3
   2 H2O + O2 + Urate -> Allantoin + CO2 + Hydrogen peroxide  (cytosol)

Subsystem: Unassigned